Vitamins Cofactor Biosynthesis in Lactiplantibacillus plantarum WCFS1
Subsystem of MD3 (SystemsBioinformatics/pub-data), a genome-scale metabolic model of Lactiplantibacillus plantarum WCFS1. It holds 4 reactions and 3 genes.

1. Pantetheine-phosphate adenylyltransferase (PTPATi), EC 2.7.7.3
   ATP + H+ + Pantetheine 4'-phosphate ⇌ Dephospho-CoA + Diphosphate  (cytosol)
   Genes: lp_2133 [lp_2133_LLMG_RS12260]
   KEGG R03035; MetaNetX MNXR95892

2. 1-deoxy-D-xylulose 5-phosphate synthase (DXPS), EC 2.2.1.7
   Glyceraldehyde 3-phosphate + H+ + Pyruvate → CO2 + 1-deoxy-D-xylulose 5-phosphate  (cytosol)
   Genes: lp_2610 [lp_2610_LLMG_RS03870]
   KEGG R05636; MetaNetX MNXR97831

3. 2-dehydropantoate 2-reductase (DPR_copy2), EC 1.1.1.169
   2-Dehydropantoate + H+ + NADPH ⇌ NADP+ + (R)-Pantoate  (cytosol)
   Genes: lp_2788 [lp_2788_LLMG_RS05745]
   KEGG R02472; MetaNetX MNXR97779

4. 2-dehydropantoate 2-reductase (DPR_copy1), EC 1.1.1.169
   2-Dehydropantoate + H+ + NADPH → NADP+ + (R)-Pantoate  (cytosol)
   Genes: lp_2788 [lp_2788_LLMG_RS05745]
   KEGG R02472; MetaNetX MNXR97779